SRR9274942.asm1 (Gibbons-Lab/2021_microbiome_course_data): Lipid Metabolism
Organism: an organism or community that the file does not name
7 reactions and 4 genes.
The model file names no subsystems; reactions are grouped by the subsystem or pathway that their identifiers have in BiGG, VMH, KEGG or MetaCyc, so a group may be only a fragment of its pathway.

1. Alkaline phosphatase
   Dihydroxyacetone phosphate + H2O => Dihydroxyacetone + Phosphate  (cytosol)
   Genes: k141_21_26

2. Glycerate kinase
   ATP + (R)-Glycerate => 3-Phospho-D-glycerate + ADP + H+  (cytosol)
   Genes: k141_33_41

3. Glycerophosphodiester phosphodiesterase (Glycerophosphocholine)
   Sn-Glycero-3-phosphocholine + H2O => Choline + Glycerol 3-phosphate + H+  (extracellular space)
   Genes: k141_31_140

4. Glycerophosphodiester phosphodiesterase (Glycerophosphoethanolamine)
   Glycerophosphoglycerol + H2O => Glycerol 3-phosphate + Glycerol + H+  (extracellular space)
   Genes: k141_31_140

5. Glycerophosphodiester phosphodiesterase (Glycerophosphoserine)
   Glycerophosphoserine + H2O => Glycerol 3-phosphate + H+ + L-Serine  (extracellular space)
   Genes: k141_31_140

6. Glycerophosphodiester phosphodiesterase (Glycerophosphoglycerol)
   Glycerophosphoglycerol [extracellular space] + H2O [cytosol] => Glycerol 3-phosphate [cytosol] + Glycerol [cytosol] + H+ [cytosol]
   Genes: k141_31_140

7. NAD diphosphatase, peroxisomal
   H2O + NAD+ <=> AMP + NMN + 2 H+  (cytosol)
   Genes: k141_27_48